Galactose metabolism in Streptococcus pneumoniae EU NP02
Subsystem of AGORA2 Streptococcus pneumoniae EU NP02, a genome-scale metabolic model of Streptococcus pneumoniae EU NP02, version 2.01. It holds 10 reactions and 14 genes.

1. 6-phospho-beta-galactosidase, EC 3.2.1.85
   H2O + Lactose 6-phosphate <-> 6-Phospho-D-galactose + D-glucose  (cytosol)

2. 6-phospho-beta-galactosidase, EC 3.2.1.85
   H2O + Lactose 6-phosphate <-> 6-Phospho-D-galactose + beta D-glucose  (cytosol)
   Genes: CN67_RS05420 or CN67_RS10385
   MetaNetX MNXR59466

3. galactose-6-phosphate isomerase, EC 5.3.1.26
   6-Phospho-D-galactose <-> D-Tagatose 6-phosphate  (cytosol)
   Genes: CN67_RS10420 or CN67_RS10415
   MetaNetX MNXR55526

4. b-galactosidase, EC 3.2.1.23
   H2O + Lactose -> D-Galactose + D-glucose  (cytosol)
   Genes: CN67_RS03530 or CN67_RS06130
   MetaNetX MNXR93705

5. Galactokinase, EC 2.7.1.6
   ATP + D-Galactose -> ADP + D-galactopyranose 1-phosphate + H+  (cytosol)
   Genes: CN67_RS06905
   MetaNetX MNXR32659

6. Galactose-1-Phosphate Uridylyltransferase, EC 2.7.7.10, 2.7.7.64
   D-galactopyranose 1-phosphate + H+ + UTP <-> Diphosphate + UDP-D-galactose(2-)  (cytosol)
   Genes: CN67_RS07005 or CN67_RS06910
   Rhea 14212; KEGG R00502; MetaNetX MNXR100014

7. UDPglucose 4-Epimerase, EC 5.1.3.2
   UDPglucose <-> UDP-D-galactose(2-)  (cytosol)
   Genes: CN67_RS07975 or CN67_RS07010 or CN67_RS06840
   KEGG R00291; MetaNetX MNXR105057

8. UDPglucose-Hexose-1-Phosphate Uridylyltransferase, EC 2.7.7.12
   D-galactopyranose 1-phosphate + UDPglucose <-> D-Glucose 1-phosphate + UDP-D-galactose(2-)  (cytosol)
   KEGG R00955; MetaNetX MNXR105090

9. UTP-Glucose-1-Phosphate Uridylyltransferase, EC 2.7.7.9
   D-Glucose 1-phosphate + H+ + UTP <-> Diphosphate + UDPglucose  (cytosol)
   Genes: CN67_RS13010
   MetaNetX MNXR69105

10. Tagatose-bisphosphate aldolase, EC 4.1.2.40
   D-Tagatose 1,6-biphosphate <-> Dihydroxyacetone phosphate + Glyceraldehyde 3-phosphate  (cytosol)
   Genes: CN67_RS10405
   MetaNetX MNXR51075